Exchange and demand reactions in Meiothermus taiwanensis
Subsystem of 172827.0 (lanl/friendlyNets), a genome-scale metabolic model of Meiothermus taiwanensis. It holds 77 reactions.

Boundary reactions, extracellular space, both ways: Pb; Xylose; L-alanylglycine; ala-L-Thr-L; ala-L-glu-L; TRHL; Cd2+; Cbl; Glycerol-3-phosphate; H2O; Cu2+; H+; L-Leucine; Cys-Gly; NH3; Ni2+; K+; Gly-Met; Phosphate; Zn2+; ala-L-asp-L; Gly-Phe; Spermidine; Gly-Cys; Putrescine; Gly-Gln; Citrate; fe3; Heme; Glycine; Na+; Maltose; BET; Gly-Tyr; L-Proline; Co2+; Cl-; Hg2+; Ala-Leu; gly-asp-L; Fe(III)dicitrate; gly-pro-L; Mg; Gly-Leu; L-Isoleucine; BIOT; Mn2+; Vitamin B12; gly-glu-L; Ala-Gln; met-L-ala-L; L-Valine; gly-asn-L; Ala-His; Thiamin; Calomide; Ala-Ala; O2; CO2; Enterobactin; Fe-enterochlin.

Boundary reactions, cytosol, leaves the system: Biomass; glycogen(n-1); S-Adenosyl-4-methylthio-2-oxobutanoate.

Boundary reactions, extracellular space, enters the system: NADP; Deoxyadenosine; Folate; Nicotinamide ribonucleotide; meso-2,6-Diaminopimelate; Ca2+; 8-Amino-7-oxononanoate; Dephospho-CoA; Fe2+; Palmitate; Cytidine; 1,2-Diacyl-sn-glycerol dioctadecanoyl.

Boundary reactions, extracellular space, leaves the system: 7-8-Diaminononanoate.